One subsystem of ER (cumbof/muODE), a genome-scale metabolic model of an organism or community that the file does not name: 17 reactions and 3 genes.

1. acetyl-CoA:oxaloacetate C-acetyltransferase (thioester-hydrolysing), EC 2.3.3.3, 2.3.3.16, 2.3.3.1
   H2O + Acetyl-CoA + Oxaloacetate => H+ + CoA + Citrate  (cytosol)
   Genes: CP001107_1_1743

2. citrate hydroxymutase, EC 4.2.1.3
   Citrate <=> Isocitrate  (cytosol)
   Genes: CP001107_1_17

3. Isocitrate:NADP+ oxidoreductase (decarboxylating), EC 1.1.1.42
   NADP + Isocitrate => CO2 + NADPH + 2-Oxoglutarate  (cytosol)
   Genes: CP001107_1_1741

4. Isocitrate:NADP+ oxidoreductase (decarboxylating), EC 1.1.1.42
   NADP + Isocitrate <=> H+ + NADPH + Oxalosuccinate  (cytosol)
   Genes: CP001107_1_1741

5. oxalosuccinate carboxy-lyase (2-oxoglutarate-forming), EC 1.1.1.42
   H+ + Oxalosuccinate => CO2 + 2-Oxoglutarate  (cytosol)
   Genes: CP001107_1_1741

6. Isocitrate:NADP+ oxidoreductase, EC 1.1.1.42
   NADP + D-threo-Isocitric acid <=> H+ + NADPH + Oxalosuccinate  (cytosol)
   Genes: CP001107_1_1741

7. Isocitrate:NADP+ oxidoreductase, EC 1.1.1.42
   NADP + D-erythro-Isocitric acid <=> H+ + NADPH + Oxalosuccinate  (cytosol)
   Genes: CP001107_1_1741

8. isocitrate hydro-lyase (cis-aconitate-forming), EC 4.2.1.3
   Isocitrate <=> H2O + cis-Aconitate  (cytosol)
   Genes: CP001107_1_17

9. citrate hydro-lyase (cis-aconitate-forming), EC 4.2.1.3
   Citrate <=> H2O + cis-Aconitate  (cytosol)
   Genes: CP001107_1_17

10. isocitrate hydro-lyase (cis-aconitate-forming), EC 4.2.1.3
   D-threo-Isocitric acid <=> H2O + cis-Aconitate  (cytosol)
   Genes: CP001107_1_17

11. isocitrate hydro-lyase (cis-aconitate-forming), EC 4.2.1.3
   D-erythro-Isocitric acid <=> H2O + cis-Aconitate  (cytosol)
   Genes: CP001107_1_17

12. citrate hydroxymutase, EC 4.2.1.3
   Citrate <=> D-threo-Isocitric acid  (cytosol)
   Genes: CP001107_1_17

13. Isocitrate:NADP+ oxidoreductase (decarboxylating), EC 1.1.1.42
   NADP + D-threo-Isocitric acid => CO2 + NADPH + 2-Oxoglutarate  (cytosol)
   Genes: CP001107_1_1741

14. citrate hydroxymutase, EC 4.2.1.3
   Citrate <=> D-erythro-Isocitric acid  (cytosol)
   Genes: CP001107_1_17

15. Isocitrate:NADP+ oxidoreductase (decarboxylating), EC 1.1.1.42
   NADP + D-erythro-Isocitric acid => CO2 + NADPH + 2-Oxoglutarate  (cytosol)
   Genes: CP001107_1_1741

16. Succinate:CoA ligase (ADP-forming), EC 6.2.1.5
   ATP + CoA + Succinate <=> Phosphate + ADP + Succinyl-CoA  (cytosol)

17. Itaconate:CoA ligase (ADP-forming), EC 6.2.1.5
   H+ + ATP + CoA + Itaconate <=> Phosphate + ADP + Itaconyl-CoA  (cytosol)

Genes: CP001107_1_1741, CP001107_1_1743, CP001107_1_17

Subsystem: TCA cycle V (2-oxoglutarate synthase)